Alanine and aspartate metabolism in Staphylococcus aureus subsp aureus MRGR3
Subsystem of AGORA2 Staphylococcus aureus subsp aureus MRGR3, a genome-scale metabolic model of Staphylococcus aureus subsp aureus MRGR3, version 2.01. It holds 8 reactions and 8 genes.

- L-alanine + H2O + NAD+ -> H+ + NADH + Ammonium + Pyruvate in the cytosol. L-alanine dehydrogenase (EC 1.4.1.1), encoded by 1137133.3.601.peg or 1137133.3.2548.peg.
- L-alanine <-> D-alanine in the cytosol. Alanine Racemase (EC 5.1.1.1), encoded by 1137133.3.860.peg.
- 2 D-alanine + ATP -> ADP + D-Alanyl-D-alanine + H+ + phosphate in the cytosol. D-alanine--D-alanine ligase (EC 6.3.2.4), no gene assigned.
- N(omega)-(L-Arginino)succinate <-> L-arginine + Fumarate in the cytosol. Argininosuccinate Lyase (EC 4.3.2.1), encoded by 1137133.3.1325_25.peg or 1137133.3.739_26.peg.
- L-aspartate + ATP + L-citrulline -> AMP + N(omega)-(L-Arginino)succinate + H+ + Diphosphate in the cytosol. Argininosuccinate Synthase (EC 6.3.4.5), encoded by 1137133.3.740_23.peg.
- L-aspartate + ATP + L-glutamine + H2O -> AMP + L-asparagine + L-glutamate + H+ + Diphosphate in the cytosol. Asparagine Synthase (Glutamine-Hydrolysing) (EC 6.3.5.4), no gene assigned.
- L-asparagine + H2O -> L-aspartate + Ammonium in the cytosol. L-Asparagine Amidohydrolase / Cyanoamino Acid Metabolism / Nitrogen Metabolism Ec:3.5.1.1 Ec:3.5.1.38, encoded by 1137133.3.2508_15.peg.
- 2-Oxoglutarate + L-aspartate <-> L-glutamate + Oxaloacetate in the cytosol. Aspartate Transaminase (EC 2.6.1.1), encoded by 1137133.3.2323.peg.

Genes: 1137133.3.601.peg, 1137133.3.2548.peg, 1137133.3.860.peg, 1137133.3.1325_25.peg, 1137133.3.739_26.peg, 1137133.3.740_23.peg, 1137133.3.2323.peg, 1137133.3.2508_15.peg